Ascorbate and aldarate metabolism in Blautia torques ERR1022291
Subsystem of AGORA2 Blautia torques ERR1022291, a genome-scale metabolic model of Blautia torques ERR1022291, version 2.01. It holds 3 reactions and 2 genes.

- D-Galactarate → 5-Dehydro-4-deoxy-D-glucarate + H2O in the cytosol. galactarate dehydratase (EC 4.2.1.42), encoded by ERR1022291.contigs.RAST.CDS.2401.
- D-glucarate(2-) → 5-Dehydro-4-deoxy-D-glucarate + H2O in the cytosol. glucarate dehydratase (EC 4.2.1.40), encoded by ERR1022291.contigs.RAST.CDS.2396.
- D-glucarate(2-) → 2-Dehydro-3-deoxy-D-glucarate + H2O in the cytosol. D-glucarate hydro-lyase (EC 4.2.1.40), encoded by ERR1022291.contigs.RAST.CDS.2396.

Genes: ERR1022291.contigs.RAST.CDS.2401, ERR1022291.contigs.RAST.CDS.2396